Path2Models BMID000000142615: Zeatin biosynthesis
Organism: Eubacterium rectale M104/1
1 reaction and 1 gene.
The model assigns no subsystems; reactions are grouped by the KEGG pathway of their KEGG reaction, so a group may be only a fragment of its pathway. Arrows are two-way because the pipeline did not curate directions.

- Dimethylallyl diphosphate + polynucleotide <-> diphosphate(3-) + tRNA containing 6-isopentenyladenosine in the intracellular. delta2-isopentenyl-diphosphate:tRNA isopentenyltransferase (EC 2.5.1.75, 2.5.1.8), encoded by ERE_27510.